A KEGG organism pathway
Organism: Myxococcus sp. SDU36 (Prokaryotes > Bacteria > Myxococcota > Myxococcus)
The steps and any description are KEGG's general ones. This genome's genes are matched to them by orthology.
Only part of this genome's gene assignments is listed here.

Reactions:
Pantetheine 4'-phosphate <=> Dephospho-CoA. ATP + Pantetheine 4'-phosphate <=> Diphosphate + Dephospho-CoA (R03035, EC 2.7.7.3). Catalysed by pantetheine-phosphate adenylyltransferase: coaD (KGD87_06060), coaD (KGD87_16280).
(R)-Pantoate + beta-Alanine => Pantothenate. ATP + (R)-Pantoate + beta-Alanine <=> AMP + Diphosphate + Pantothenate (R02473, EC 6.3.2.1). Catalysed by pantoate--beta-alanine ligase: panC (KGD87_36510).
Pantothenate => D-4'-Phosphopantothenate. ATP + Pantothenate <=> ADP + D-4'-Phosphopantothenate (R03018, EC 2.7.1.33). Catalysed by type I pantothenate kinase: coaA (KGD87_00750).
Pantetheine 4'-phosphate <=> Dephospho-CoA. Dephospho-CoA + H2O <=> Pantetheine 4'-phosphate + AMP (R03036, EC 3.6.1.9). Catalysed by nucleoside triphosphate diphosphatase: mazG (KGD87_13015).
Pantetheine => Pantetheine 4'-phosphate. ATP + Pantetheine <=> ADP + Pantetheine 4'-phosphate (R02971, EC 2.7.1.33). Catalysed by type I pantothenate kinase: coaA.
N-((R)-Pantothenoyl)-L-cysteine => (R)-4'-Phosphopantothenoyl-L-cysteine. ATP + N-((R)-Pantothenoyl)-L-cysteine <=> ADP + (R)-4'-Phosphopantothenoyl-L-cysteine (R04391, EC 2.7.1.33). Catalysed by type I pantothenate kinase: coaA.

Name of this pathway: Pantothenate and CoA biosynthesis - Myxococcus sp. SDU36
KEGG pathway myk00770
Class: Metabolism > Metabolism of cofactors and vitamins
